A KEGG organism pathway
Organism: Amycolatopsis sp. BJA-103 (Prokaryotes > Bacteria > Actinomycetota > Amycolatopsis)
Genes are placed on KEGG's reference pathway by orthology. The organism may not use every step.

Reaction sequence 1 (genes listed for only part of it)
1. D-Fructose 6-phosphate <=> D-Mannose 6-phosphate. D-Mannose 6-phosphate <=> D-Fructose 6-phosphate (R00772, EC 5.3.1.8). Catalysed by mannose-6-phosphate isomerase: BKN51_25150, BKN51_27380.
2. D-Mannose 6-phosphate <=> D-Mannose 1-phosphate (R01818, EC 5.4.2.8). Catalysed by phosphomannomutase: BKN51_38625, BKN51_27395.
3. D-Mannose 1-phosphate => GDP-mannose. Reaction R00885. No gene is listed for this step.

Further reactions
D-Fructose => D-Fructose 6-phosphate. ATP + D-Fructose <=> ADP + D-Fructose 6-phosphate (R00760, EC 2.7.1.4). Catalysed by fructokinase: BKN51_29365.
D-Fructose 6-phosphate => D-Fructose 1,6-bisphosphate. ATP + D-Fructose 6-phosphate <=> ADP + D-Fructose 1,6-bisphosphate (R00756, EC 2.7.1.11). Catalysed by ATP-dependent phosphofructokinase / diphosphate-dependent phosphofructokinase: BKN51_04725.
D-Fructose 1,6-bisphosphate => D-Fructose 6-phosphate. D-Fructose 1,6-bisphosphate + H2O <=> D-Fructose 6-phosphate + Orthophosphate (R00762, EC 3.1.3.11). Catalysed by fructose-1,6-bisphosphatase II: BKN51_27640.
D-Fructose 6-phosphate <=> D-Fructose 1,6-bisphosphate. Diphosphate + D-Fructose 6-phosphate <=> Orthophosphate + D-Fructose 1,6-bisphosphate (R00764, EC 2.7.1.90). Catalysed by ATP-dependent phosphofructokinase / diphosphate-dependent phosphofructokinase: BKN51_04725.
D-Fructose 1,6-bisphosphate <=> D-Glyceraldehyde 3-phosphate. D-Fructose 1,6-bisphosphate <=> Glycerone phosphate + D-Glyceraldehyde 3-phosphate (R01068, EC 4.1.2.13). Catalysed by fructose-bisphosphate aldolase, class II: BKN51_18340, BKN51_32560.
D-Glyceraldehyde 3-phosphate <=> Glycerone phosphate (R01015, EC 5.3.1.1). Catalysed by triosephosphate isomerase (TIM): BKN51_06585.
D-Fructose 1-phosphate <=> Glycerone phosphate + D-Glyceraldehyde (R02568, EC 4.1.2.13). Catalysed by fructose-bisphosphate aldolase, class II: BKN51_18340, BKN51_32560.
GDP-mannose => GDP-D-mannuronate. GDP-mannose + H2O + 2 NAD+ <=> GDP-D-mannuronate + 2 NADH + 2 H+ (R00880, EC 1.1.1.132). Catalysed by GDP-mannose 6-dehydrogenase: BKN51_36975.
alpha-D-Glucose <=> D-Fructose (R00878, EC 5.3.1.5). Catalysed by xylose isomerase: BKN51_13760.
D-Sorbitol => alpha-D-Glucose. D-Sorbitol + Oxygen <=> alpha-D-Glucose + Hydrogen peroxide (R11620, EC 1.1.3.41). Catalysed by alditol oxidase: BKN51_14880.
L-Fuculose 1-phosphate => (S)-Lactaldehyde + Glycerone phosphate. L-Fuculose 1-phosphate <=> Glycerone phosphate + (S)-Lactaldehyde (R02262, EC 4.1.2.17). Catalysed by L-fuculose-phosphate aldolase: BKN51_30705.
D-Allose 6-phosphate <=> D-Allulose 6-phosphate (R09030, EC 5.3.1.6). Catalysed by ribose 5-phosphate isomerase B: BKN51_01795, BKN51_25520.
L-Fucose => L-Fucono-1,5-lactone. L-Fucose + NAD+ <=> L-Fucono-1,5-lactone + NADH + H+ (R08926, EC 1.1.1.122). Catalysed by D-threo-aldose 1-dehydrogenase: BKN51_08095, BKN51_23700.
L-Fucono-1,5-lactone => L-Fuconate. L-Fucono-1,5-lactone + H2O <=> L-Fuconate (R10689, EC 3.1.1.120). Catalysed by L-fucono-1,5-lactonase: BKN51_23695.
L-Fuconate => 2-Dehydro-3-deoxy-L-fuconate. L-Fuconate <=> 2-Dehydro-3-deoxy-L-fuconate + H2O (R03688, EC 4.2.1.68). Catalysed by L-fuconate dehydratase: BKN51_23735.

Name of this pathway: Fructose and mannose metabolism - Amycolatopsis sp. BJA-103
KEGG pathway amyb00051
Class: Metabolism > Carbohydrate metabolism
